One subsystem of 699034.5.PATRIC.KEGGprot.bhi (csbl/cdifficile_diet_interactions), a genome-scale metabolic model of an organism or community that the file does not name: 8 reactions and 10 genes.
The model file names no subsystems; reactions are grouped by the subsystem or pathway that their identifiers have in BiGG, VMH, KEGG or MetaCyc, so a group may be only a fragment of its pathway.
Identifiers like cdc:CD196_2070 are KEGG genes, often of other species, which seem to stand in for this genome's matching genes.

1. Chloroacetaldehyde:NAD+ oxidoreductase, EC 1.2.1.-, 1.2.1.3
   2-Chloroethanal + H2O + NAD ⇌ Chloroacetic acid + NADH + 2 H+  (cytosol)
   Genes: cdc:CD196_2070

2. cis-3-Chloro-2-propene-1-ol:NAD+ oxidoreductase, EC 1.1.1.1
   cis-3-Chloro-2-propene-1-ol + NAD ⇌ NADH + H+ + cis-3-Chloroallyl aldehyde  (cytosol)
   Genes: pdc:CDIF630_03291 or pfu:PF0075 or cdc:CD196_0353 or cdc:CD196_2753 or toc:Toce_0214

3. rxn06890, EC 1.2.1.3
   cis-3-Chloroallyl aldehyde + H2O → cis-3-Chloroacrylic acid + 3 H+  (cytosol)
   Genes: cdc:CD196_2070

4. rxn03790, EC 1.97.1.8
   PCE + H+ ⇌ TCE + Cl-  (cytosol)
   Genes: shal:SHALO_1495

5. rxn03792, EC 1.97.1.8
   TCE + H+ ⇌ cis-1,2-Dichloroethene + Cl-  (cytosol)
   Genes: shal:SHALO_1495

6. rxn03791, EC 1.97.1.8
   H+ + TCE ⇌ trans-1,2-Dichloroethene + Cl-  (cytosol)
   Genes: shal:SHALO_1495

7. Reduced Ferredoxin:Acetylene Oxidoreductase (Atp-Hydrolysing), EC 1.18.6.1
   Ethyne + H2O + ATP + H+ + Reducedferredoxin ⇌ Ethylene + ADP + Phosphate + Oxidizedferredoxin  (cytosol)
   Genes: metf:CFE53_03355 or mzi:HWN40_01995

8. Formaldehyde dehydrogenase, EC 1.2.1.46
   Formaldehyde + H2O + NAD ⇌ NADH + Formate + 2 H+  (cytosol)
   Genes: malk:MalAC0309_0109

Subsystem: Chloroalkane and chloroalkene degradation